One subsystem of filtered-Reactions.tbl (DriesClose/Validation-PaRMMoSaHN), a genome-scale metabolic model of an organism or community that the file does not name: 5 reactions and 7 genes.

1. O3-acetyl-L-serine:hydrogen-sulfide 2-amino-2-carboxyethyltransferase, EC 2.5.1.47
   H2S + O-Acetyl-L-serine => Acetate + L-Cysteine  (cytosol)
   Genes: BCPNCO_04920 or BCPNCO_11455
   KEGG R00897; MetaNetX MNXR97007

2. O3-Acetyl-L-serine acetate-lyase (adding hydrogen sulfide), EC 2.5.1.47
   O-Acetyl-L-serine + H2S2O3 <=> H+ + Acetate + S-sulfocysteine  (cytosol)
   Genes: BCPNCO_04920 or BCPNCO_11455
   KEGG R03132; MetaNetX MNXR95415

3. cysteine synthase (Selenide), EC 2.5.1.47
   O-Acetyl-L-serine + Selenide <=> H+ + Acetate + L-Selenocysteine  (cytosol)
   Genes: BCPNCO_04920 or BCPNCO_11455
   KEGG R03601; MetaNetX MNXR95414

4. O3-Acetyl-L-serine acetate-lyase (adding hydrogen sulfide), EC 2.5.1.47
   O-Acetyl-L-serine + Selenide => H+ + Acetate + Selenocysteine  (cytosol)
   Genes: BCPNCO_04920 or BCPNCO_11455
   KEGG R03601; MetaNetX MNXR95414

5. O3-acetyl-L-serine:thiosulfate 2-amino-2-carboxyethyltransferase (reducing, L-cysteine-forming), EC 2.5.1.49
   O-Acetyl-L-serine + H2S2O3 + trdrd => H+ + Acetate + L-Cysteine + Sulfite + trdox  (cytosol)
   Genes: BCPNCO_00570 or BCPNCO_02180 or BCPNCO_02185 or BCPNCO_04915 or BCPNCO_04920 or BCPNCO_11455 or BCPNCO_14250
   KEGG R04859; MetaNetX MNXR95636

Subsystem: L-cysteine biosynthesis I